iCN718 strain model 470.2122: Starch and sucrose metabolism
Organism: Acinetobacter baumannii strain 470.2122
3 reactions and 2 genes.

reaction | equation | compartment | EC | gene rule | PMID
Trehalose-6-phosphate hydrolase | H2O + Alpha,alpha'-Trehalose 6-phosphate → D-Glucose 6-phosphate + D-Glucose | cytosol | 3.2.1.122, 3.2.1.93 | - | -
Alpha,alpha-trehalose-phosphate synthase (UDP-forming) | D-Glucose 6-phosphate + UDPglucose ⇌ H+ + Alpha,alpha'-Trehalose 6-phosphate + UDP C9H11N2O12P2 | cytosol | 2.4.1.15 | ABAYE3007 | -
Trehalose-phosphatase | H2O + Alpha,alpha'-Trehalose 6-phosphate → Phosphate + Trehalose | cytosol | 3.1.3.12 | ABAYE3006 | -

Genes: ABAYE3007, ABAYE3006